Gut microbiome atlas model msp_0385: Inositol phosphate metabolism
Organism: [Ruminococcaceae] bacterium D16 / Clostridiales bacterium Choco116 (metagenomic species pangenome msp_0385)
3 reactions.
The model file names no subsystems; reactions are grouped by the subsystem or pathway that their identifiers have in BiGG, VMH, KEGG or MetaCyc, so a group may be only a fragment of its pathway.

1. myo-Inositol 1-phosphate phosphahydrolase, EC 3.1.3.25
   H2O + Inositol 1-phosphate => Phosphate + H+ + L-Inositol  (cytosol)

2. myo-Inositol 4-phosphate phosphahydrolase, EC 3.1.3.25
   H2O + Inositol 4-phosphate => Phosphate + H+ + L-Inositol  (cytosol)

3. 2,4,6/3,5-Pentahydroxycyclohexanone hydro-lyase, EC 4.2.1.44
   2-Inosose => H2O + DKDI  (cytosol)